Metabolic pathways - Shigella flexneri 2003036 (part 7 of 9)
KEGG pathway sfn01100
Organism: Shigella flexneri 2003036 (Prokaryotes > Bacteria > Enterobacteria > Shigella)
The steps and any description are KEGG's general ones. This genome's genes are matched to them by orthology.

Further reactions
  GTP <=> GMP. GTP + H2O <=> GMP + Diphosphate (R00426, EC 3.6.1.9). Catalysed by nucleoside triphosphate diphosphatase: SFy_3980.
  GTP <=> Guanosine 3'-diphosphate 5'-triphosphate. ATP + GTP <=> AMP + Guanosine 3'-diphosphate 5'-triphosphate (R00429, EC 2.7.6.5). Catalysed by GTP pyrophosphokinase: SFy_3981; GTP diphosphokinase / guanosine-3',5'-bis(diphosphate) 3'-diphosphatase: SFy_5257.
  Guanosine 3',5'-bis(diphosphate) <=> GDP. Guanosine 3',5'-bis(diphosphate) + H2O <=> GDP + Diphosphate (R00336, EC 3.1.7.2). Catalysed by GTP diphosphokinase / guanosine-3',5'-bis(diphosphate) 3'-diphosphatase: SFy_5257.
  GDP <=> GTP. GTP + Pyruvate <=> GDP + Phosphoenolpyruvate (R00430, EC 2.7.1.40). Catalysed by pyruvate kinase: SFy_2446, SFy_2672.
  GTP <=> 3',5'-Cyclic GMP. GTP <=> 3',5'-Cyclic GMP + Diphosphate (R00434, EC 4.6.1.1). Catalysed by adenylate cyclase, class 1: SFy_5536.
  GMP <=> Guanosine. ATP + Guanosine <=> ADP + GMP (R01228, EC 2.7.1.73). Catalysed by inosine kinase: SFy_0534.
  Guanine <=> GMP. GMP + Diphosphate <=> Guanine + 5-Phospho-alpha-D-ribose 1-diphosphate (R01229, EC 2.4.2.22, 2.4.2.8). Catalysed by hypoxanthine phosphoribosyltransferase: SFy_0159; xanthine phosphoribosyltransferase: SFy_0386.
  Xanthine <=> Xanthosine 5'-phosphate. Xanthosine 5'-phosphate + Diphosphate <=> Xanthine + 5-Phospho-alpha-D-ribose 1-diphosphate (R02142, EC 2.4.2.22, 2.4.2.8). Catalysed by hypoxanthine phosphoribosyltransferase: SFy_0159; xanthine phosphoribosyltransferase: SFy_0386.
  Xanthosine 5'-phosphate <=> Xanthosine. Xanthosine 5'-phosphate + H2O <=> Xanthosine + Orthophosphate (R02719, EC 3.1.3.5). Catalysed by 5'-nucleotidase: SFy_0839; 5'/3'-nucleotidase: SFy_3938; 5'-nucleotidase / UDP-sugar diphosphatase: SFy_0538.
  Xanthosine <=> Xanthine. Xanthosine + Orthophosphate <=> Xanthine + alpha-D-Ribose 1-phosphate (R02297, EC 2.4.2.1). Catalysed by purine-nucleoside phosphorylase: SFy_6341; purine/pyrimidine-nucleoside phosphorylase: SFy_0409.
  dGTP <=> dGMP. dGTP + H2O <=> dGMP + Diphosphate (R01855, EC 3.6.1.-). Catalysed by XTP/dITP diphosphohydrolase: SFy_4190.
  dGTP <=> Deoxyguanosine. dGTP + H2O <=> Deoxyguanosine + Triphosphate (R01856, EC 3.1.5.1). Catalysed by dGTPase: SFy_0201.
  Deoxyguanosine <=> dGMP. dGMP + H2O <=> Deoxyguanosine + Orthophosphate (R01968, EC 3.1.3.5, 3.1.3.89). Catalysed by 5'-nucleotidase: SFy_0839; 5'/3'-nucleotidase: SFy_3938; 5'-deoxynucleotidase: SFy_3366; 5'-nucleotidase / UDP-sugar diphosphatase: SFy_0538.
  Deoxyguanosine <=> Guanine. Deoxyguanosine + Orthophosphate <=> Guanine + 2-Deoxy-D-ribose 1-phosphate (R01969, EC 2.4.2.1). Catalysed by purine-nucleoside phosphorylase: SFy_6341.
  GTP <=> dGTP. GTP + Formate <=> dGTP + CO2 + H2O (R11633, EC 1.1.98.6). Catalysed by ribonucleoside-triphosphate reductase (formate): SFy_6101.
  Dihydrofolate <=> Folate. Dihydrofolate + NAD+ <=> Folate + NADH + H+ (R02235, EC 1.5.1.3). Catalysed by dihydrofolate reductase: SFy_0060.
  Folate <=> Tetrahydrofolate. Tetrahydrofolate + 2 NAD+ <=> Folate + 2 NADH + 2 H+ (R00937, EC 1.5.1.3). Catalysed by dihydrofolate reductase: SFy_0060.
  Tetrahydrofolate <=> 10-Formyltetrahydrofolate. 10-Formyltetrahydrofolate + H2O <=> Formate + Tetrahydrofolate (R00944, EC 3.5.1.10). Catalysed by formyltetrahydrofolate deformylase: SFy_1777.
  Folinic acid <=> 5,10-Methenyltetrahydrofolate. ATP + Folinic acid + H+ <=> ADP + Orthophosphate + 5,10-Methenyltetrahydrofolate (R02301, EC 6.3.3.2). Catalysed by 5-formyltetrahydrofolate cyclo-ligase: SFy_4124.
  Tetrahydrofolate <=> 10-Formyltetrahydrofolate. L-Methionyl-tRNA + 10-Formyltetrahydrofolate <=> Tetrahydrofolate + N-Formylmethionyl-tRNA (R03940, EC 2.1.2.9). Catalysed by methionyl-tRNA formyltransferase: SFy_4734.
  Tetrahydrofolate <=> 5,10-Methenyltetrahydrofolate. 5'-Phosphoribosylglycinamide + 5,10-Methenyltetrahydrofolate + H2O <=> 5'-Phosphoribosyl-N-formylglycinamide + Tetrahydrofolate (R04326, EC 2.1.2.2). Catalysed by phosphoribosylglycinamide formyltransferase 1: SFy_3619.
  Folate <=> Tetrahydrofolate. Tetrahydrofolate + 2 NADP+ <=> Folate + 2 NADPH + 2 H+ (R00940, EC 1.5.1.3). Catalysed by dihydrofolate reductase: SFy_0060.
  Dihydrofolate <=> Folate. Dihydrofolate + NADP+ <=> Folate + NADPH + H+ (R02236, EC 1.5.1.3). Catalysed by dihydrofolate reductase: SFy_0060.
  Hydrogen sulfide <=> Thiosulfate. Thiosulfate + Menaquinol <=> Sulfite + Hydrogen sulfide + Menaquinone (R10149, EC 1.8.5.5). Catalysed by thiosulfate reductase electron transport protein: SFy_2433; thiosulfate reductase cytochrome b subunit: SFy_2432.
  Thiosulfate <=> Sulfite. Thiosulfate + Cyanide ion <=> Sulfite + Thiocyanate (R01931, EC 2.8.1.1). Catalysed by thiosulfate sulfurtransferase: SFy_4905; thiosulfate sulfurtransferase: SFy_1883.
  P1,P4-Bis(5'-adenosyl)tetraphosphate <=> ADP. P1,P4-Bis(5'-adenosyl)tetraphosphate + H2O <=> 2 ADP (R00125, EC 3.6.1.41). Catalysed by bis(5'-nucleosyl)-tetraphosphatase (symmetrical): SFy_0061.
  AMP <=> Adenine. AMP + H2O <=> Adenine + D-Ribose 5-phosphate (R00182, EC 3.2.2.4). Catalysed by AMP nucleosidase: SFy_2929; pyrimidine/purine-5'-nucleotide nucleosidase: SFy_3995.
  Adenosine <=> Adenine. Adenosine + Orthophosphate <=> Adenine + alpha-D-Ribose 1-phosphate (R01561, EC 2.4.2.1). Catalysed by purine-nucleoside phosphorylase: SFy_6341; purine-nucleoside/S-methyl-5'-thioadenosine phosphorylase / adenosine deaminase: SFy_3769; purine/pyrimidine-nucleoside phosphorylase: SFy_0409.
  AMP <=> Adenine. AMP + Diphosphate <=> Adenine + 5-Phospho-alpha-D-ribose 1-diphosphate (R00190, EC 2.4.2.7). Catalysed by adenine phosphoribosyltransferase: SFy_0523.
  ATP <=> AMP. ATP + H2O <=> AMP + Diphosphate (R00087, EC 3.6.1.9). Catalysed by nucleoside triphosphate diphosphatase: SFy_3980.
  ATP <=> 3',5'-Cyclic AMP. ATP <=> 3',5'-Cyclic AMP + Diphosphate (R00089, EC 4.6.1.1). Catalysed by adenylate cyclase, class 1: SFy_5536.
  3',5'-Cyclic AMP <=> AMP. 3',5'-Cyclic AMP + H2O <=> AMP (R00191, EC 3.1.4.53). Catalysed by 3',5'-cyclic-AMP phosphodiesterase: SFy_4384.
  dATP <=> dADP. dATP + Pyruvate <=> dADP + Phosphoenolpyruvate (R01138, EC 2.7.1.40). Catalysed by pyruvate kinase: SFy_2446, SFy_2672.
  dADP <=> dAMP. ATP + dAMP <=> ADP + dADP (R01547, EC 2.7.4.3). Catalysed by adenylate kinase: SFy_0530.
  dAMP <=> Deoxyadenosine. dAMP + H2O <=> Deoxyadenosine + Orthophosphate (R02088, EC 3.1.3.5, 3.1.3.89). Catalysed by 5'-nucleotidase: SFy_0839; 5'/3'-nucleotidase: SFy_3938; 5'-deoxynucleotidase: SFy_3366; 5'-nucleotidase / UDP-sugar diphosphatase: SFy_0538.
  Deoxyadenosine <=> Deoxyinosine. Deoxyadenosine + H2O <=> Deoxyinosine + Ammonia (R02556, EC 3.5.4.4). Catalysed by adenosine deaminase: SFy_2355.
  Deoxyadenosine <=> Adenine. Deoxyadenosine + Orthophosphate <=> Adenine + 2-Deoxy-D-ribose 1-phosphate (R02557, EC 2.4.2.1). Catalysed by purine-nucleoside phosphorylase: SFy_6341.
  ATP <=> dATP. ATP + Formate <=> dATP + CO2 + H2O (R11634, EC 1.1.98.6). Catalysed by ribonucleoside-triphosphate reductase (formate): SFy_6101.
  Methanesulfonic acid <=> Sulfite. Methanesulfonic acid + Reduced FMN + Oxygen <=> FMN + Sulfite + H2O + Formaldehyde (R10206, EC 1.14.14.34, 1.14.14.5). Catalysed by FMN reductase: SFy_1284; alkanesulfonate monooxygenase: SFy_1281.
  Dimethyl sulfide <=> Dimethyl sulfoxide. Dimethyl sulfide + Menaquinone + H2O <=> Dimethyl sulfoxide + Menaquinol (R09501, EC 1.8.5.3). Catalysed by anaerobic dimethyl sulfoxide reductase subunit A: SFy_1155; anaerobic dimethyl sulfoxide reductase subunit B: SFy_1156; anaerobic dimethyl sulfoxide reductase subunit C: SFy_1158.
  L-Methionine <=> L-Methionine S-oxide. L-Methionine + Thioredoxin disulfide + H2O <=> L-Methionine S-oxide + Thioredoxin (R02025, EC 1.8.4.14). Catalysed by L-methionine (R)-S-oxide reductase: SFy_2003.
  Cob(I)yrinate a,c diamide <=> Adenosyl cobyrinate a,c diamide. Cob(I)yrinate a,c diamide + ATP <=> Adenosyl cobyrinate a,c diamide + Triphosphate (R05220, EC 2.5.1.17). Catalysed by cob(I)alamin adenosyltransferase: SFy_1827.
  1-(5'-Phosphoribosyl)-5-amino-4-imidazolecarboxamide <=> 5-Amino-4-imidazolecarboxyamide. 1-(5'-Phosphoribosyl)-5-amino-4-imidazolecarboxamide + Diphosphate <=> 5-Amino-4-imidazolecarboxyamide + 5-Phospho-alpha-D-ribose 1-diphosphate (R04378, EC 2.4.2.7). Catalysed by adenine phosphoribosyltransferase: SFy_0523.
  IMP <=> Inosine. ATP + Inosine <=> ADP + IMP (R01131, EC 2.7.1.73). Catalysed by inosine kinase: SFy_0534.
  Hypoxanthine <=> Adenine. Adenine + H2O <=> Hypoxanthine + Ammonia (R01244, EC 3.5.4.2). Catalysed by adenine deaminase: SFy_5414.
  Hypoxanthine <=> Deoxyinosine. Deoxyinosine + Orthophosphate <=> Hypoxanthine + 2-Deoxy-D-ribose 1-phosphate (R02748, EC 2.4.2.1). Catalysed by purine-nucleoside phosphorylase: SFy_6341.
  IMP <=> Hypoxanthine. IMP + Diphosphate <=> Hypoxanthine + 5-Phospho-alpha-D-ribose 1-diphosphate (R01132, EC 2.4.2.8). Catalysed by hypoxanthine phosphoribosyltransferase: SFy_0159.
  IMP <=> GMP. IMP + Ammonia + NADP+ <=> GMP + NADPH + H+ (R01134, EC 1.7.1.7). Catalysed by GMP reductase: SFy_0127.
  Dimethylallyl diphosphate <=> tRNA containing 6-isopentenyladenosine. Dimethylallyl diphosphate + tRNA adenine <=> Diphosphate + tRNA containing 6-isopentenyladenosine (R01122, EC 2.5.1.75). Catalysed by tRNA dimethylallyltransferase: SFy_6207.
  3-Methyl-2-oxobutanoic acid <=> L-Valine. L-Valine + Pyruvate <=> 3-Methyl-2-oxobutanoic acid + L-Alanine (R01215, EC 2.6.1.66). Catalysed by valine--pyruvate aminotransferase: SFy_5153; alanine-synthesizing transaminase: SFy_3365.
  2-Oxobutanoate <=> Propanoyl-CoA. 2-Oxobutanoate + CoA <=> Propanoyl-CoA + Formate (R06987, EC 2.3.1.54). Catalysed by formate C-acetyltransferase: SFy_1224, SFy_4505.
  D-Fructose <=> D-Fructose 6-phosphate. ATP + D-Fructose <=> ADP + D-Fructose 6-phosphate (R00760, EC 2.7.1.4). Catalysed by fructokinase: SFy_0413.
  D-Fructose 1-phosphate <=> Glycerone phosphate. D-Fructose 1-phosphate <=> Glycerone phosphate + D-Glyceraldehyde (R02568, EC 4.1.2.13). Catalysed by fructose-bisphosphate aldolase, class II: SFy_4142; fructose-bisphosphate aldolase, class I: SFy_3048.
  D-Fructose 1-phosphate <=> D-Fructose 1,6-bisphosphate. ATP + D-Fructose 1-phosphate <=> ADP + D-Fructose 1,6-bisphosphate (R13203, EC 2.7.1.56). Catalysed by 1-phosphofructokinase: SFy_3198.
  D-Mannose <=> D-Mannose 6-phosphate. Protein N(pi)-phospho-L-histidine + D-Mannose <=> Protein histidine + D-Mannose 6-phosphate (R02630, EC 2.7.1.191). Catalysed by mannose PTS system EIIAB component: SFy_2023; mannose PTS system EIIC component: SFy_2022; mannose PTS system EIID component: SFy_2020.
  D-Fructose <=> D-Fructose 1-phosphate. Protein N(pi)-phospho-L-histidine + D-Fructose <=> Protein histidine + D-Fructose 1-phosphate (R03232, EC 2.7.1.202). Catalysed by fructose PTS system EIIBC or EIIC component: SFy_3197.
  alpha-D-Glucose <=> beta-D-Glucose (R01602, EC 5.1.3.3). Catalysed by aldose 1-epimerase: SFy_0724, SFy_3678, SFy_5646.
  beta-D-Glucose <=> beta-D-Glucose 6-phosphate. ATP + beta-D-Glucose <=> ADP + beta-D-Glucose 6-phosphate (R01600, EC 2.7.1.2). Catalysed by glucokinase: SFy_3482.
  alpha-D-Glucose 6-phosphate <=> alpha-D-Glucose. Protein N(pi)-phospho-L-histidine + D-Glucose <=> Protein histidine + alpha-D-Glucose 6-phosphate (R02738, EC 2.7.1.199). Catalysed by sugar PTS system EIIA component: SFy_3511; glucose PTS system EIICB or EIICBA component: SFy_1592; maltose/glucose PTS system EIICB component: SFy_2353.
  CTP <=> CMP. CTP + H2O <=> CMP + Diphosphate (R00515, EC 3.6.1.65, 3.6.1.9, 3.6.1.-). Catalysed by nucleoside triphosphate diphosphatase: SFy_3980; nucleoside triphosphate pyrophosphatase: SFy_4689; (d)CTP diphosphatase: SFy_2095.
  CMP <=> Cytosine. CMP + H2O <=> Cytosine + D-Ribose 5-phosphate (R00510, EC 3.2.2.10). Catalysed by pyrimidine/purine-5'-nucleotide nucleosidase: SFy_3995.
  CMP <=> Cytidine. CMP + H2O <=> Cytidine + Orthophosphate (R00511, EC 3.1.3.5, 3.1.3.-). Catalysed by 5'-nucleotidase: SFy_0839; 5'/3'-nucleotidase: SFy_3938; pyrimidine 5'-nucleotidase: SFy_6322; 5'-nucleotidase / UDP-sugar diphosphatase: SFy_0538.
  Cytidine <=> Uridine. Cytidine + H2O <=> Uridine + Ammonia (R01878, EC 3.5.4.5). Catalysed by cytidine deaminase: SFy_3159.
  Uridine <=> Uracil. Uridine + H2O <=> Uracil + D-Ribose (R01080, EC 3.2.2.8). Catalysed by pyrimidine-specific ribonucleoside hydrolase: SFy_0859; ribosylpyrimidine nucleosidase: SFy_3191; non-specific riboncleoside hydrolase: SFy_0034.
  Uracil <=> Pseudouridine 5'-phosphate. Uracil + D-Ribose 5-phosphate <=> Pseudouridine 5'-phosphate + H2O (R01055, EC 4.2.1.70). Catalysed by pseudouridylate synthase: SFy_3195.
  Cytidine <=> Cytosine. Cytidine + H2O <=> Cytosine + D-Ribose (R02137, EC 3.2.2.8). Catalysed by pyrimidine-specific ribonucleoside hydrolase: SFy_0859; ribosylpyrimidine nucleosidase: SFy_3191; non-specific riboncleoside hydrolase: SFy_0034.
  Cytidine <=> Cytosine. Cytidine + Orthophosphate <=> Cytosine + alpha-D-Ribose 1-phosphate (R02296, EC 2.4.2.2). Catalysed by purine/pyrimidine-nucleoside phosphorylase: SFy_0409.
  CMP <=> Cytidine. ATP + Cytidine <=> ADP + CMP (R00513, EC 2.7.1.48). Catalysed by uridine kinase: SFy_3023.
  CMP <=> Cytidine. UTP + Cytidine <=> UDP + CMP (R00516). Catalysed by uridine kinase: SFy_3023.
  CMP <=> Cytidine. GTP + Cytidine <=> GDP + CMP (R00517, EC 2.7.1.48). Catalysed by uridine kinase: SFy_3023.
  CMP <=> Cytidine. dATP + Cytidine <=> dADP + CMP (R01548). Catalysed by uridine kinase: SFy_3023.
  CMP <=> Cytidine. dGTP + Cytidine <=> dGDP + CMP (R02091). Catalysed by uridine kinase: SFy_3023.
  CMP <=> Cytidine. dCTP + Cytidine <=> dCDP + CMP (R02371). Catalysed by uridine kinase: SFy_3023.
  CMP <=> Cytidine. dUTP + Cytidine <=> dUDP + CMP (R02372). Catalysed by uridine kinase: SFy_3023.
  CDP <=> CMP. ATP + CMP <=> ADP + CDP (R00512, EC 2.7.4.25). Catalysed by CMP/dCMP kinase: SFy_1237.
  dCTP <=> dCMP. dCTP + H2O <=> dCMP + Diphosphate (R01668, EC 3.6.1.65). Catalysed by (d)CTP diphosphatase: SFy_2095.
  dCTP <=> dUTP. dCTP + H2O <=> dUTP + Ammonia (R02325, EC 3.5.4.13). Catalysed by dCTP deaminase: SFy_3022.
  dUDP <=> dUMP. ATP + dUMP <=> ADP + dUDP (R02098, EC 2.7.4.9). Catalysed by dTMP kinase: SFy_1588.
  dUTP <=> UTP. UTP + Formate <=> dUTP + CO2 + H2O (R11635, EC 1.1.98.6). Catalysed by ribonucleoside-triphosphate reductase (formate): SFy_6101.
  CTP <=> dCTP. CTP + Formate <=> dCTP + CO2 + H2O (R11636, EC 1.1.98.6). Catalysed by ribonucleoside-triphosphate reductase (formate): SFy_6101.
  L-Serine <=> D-Serine (R00589, EC 5.1.1.10). Catalysed by amino-acid racemase: SFy_4059.
  D-Serine <=> Pyruvate. D-Serine <=> Pyruvate + Ammonia (R00221, EC 4.3.1.18). Catalysed by D-serine dehydratase: SFy_3452.
  L-Serine <=> Dehydroalanine. L-Serine <=> Dehydroalanine + H2O (R00590, EC 4.3.1.17). Catalysed by L-serine dehydratase: SFy_3999.
  L-Serine <=> 5,10-Methylenetetrahydromethanopterin. L-Serine + 5,6,7,8-Tetrahydromethanopterin <=> 5,10-Methylenetetrahydromethanopterin + Glycine + H2O (R09099, EC 2.1.2.1). Catalysed by glycine hydroxymethyltransferase: SFy_3690.
  D-Glycerate <=> 2-Hydroxy-3-oxopropanoate. D-Glycerate + NAD+ <=> 2-Hydroxy-3-oxopropanoate + NADH + H+ (R01745, EC 1.1.1.60). Catalysed by 2-hydroxy-3-oxopropionate reductase: SFy_4514.
  D-Glycerate <=> 2-Hydroxy-3-oxopropanoate. D-Glycerate + NADP+ <=> 2-Hydroxy-3-oxopropanoate + NADPH + H+ (R01747, EC 1.1.1.60). Catalysed by 2-hydroxy-3-oxopropionate reductase: SFy_4514.
  Chitobiose <=> N-Acetyl-D-glucosamine. Chitobiose + H2O <=> 2 N-Acetyl-D-glucosamine (R00022, EC 3.2.1.52). Catalysed by beta-N-acetylhexosaminidase: SFy_1601.
  Uroporphyrinogen I <=> Coproporphyrinogen I. Uroporphyrinogen I <=> Coproporphyrinogen I + 4 CO2 (R04972, EC 4.1.1.37). Catalysed by uroporphyrinogen decarboxylase: SFy_5828.
  Heme <=> Heme O. Heme + H2O + trans,trans-Farnesyl diphosphate <=> Heme O + Diphosphate (R07411, EC 2.5.1.141). Catalysed by heme o synthase: SFy_0463.
  Hydroxyproline <=> L-1-Pyrroline-3-hydroxy-5-carboxylate. Hydroxyproline + NAD+ <=> L-1-Pyrroline-3-hydroxy-5-carboxylate + NADH + H+ (R03291, EC 1.5.1.2). Catalysed by pyrroline-5-carboxylate reductase: SFy_0404.
  Hydroxyproline <=> L-1-Pyrroline-3-hydroxy-5-carboxylate. Hydroxyproline + NADP+ <=> L-1-Pyrroline-3-hydroxy-5-carboxylate + NADPH + H+ (R03293, EC 1.5.1.2). Catalysed by pyrroline-5-carboxylate reductase: SFy_0404.
  alpha-D-Ribose 1-phosphate <=> D-Ribose 5-phosphate (R01057, EC 5.4.2.2). Catalysed by phosphoglucomutase: SFy_0818.
  UMP <=> UTP. UTP + H2O <=> UMP + Diphosphate (R00662, EC 3.6.1.9, 3.6.1.-). Catalysed by nucleoside triphosphate diphosphatase: SFy_3980; nucleoside triphosphate pyrophosphatase: SFy_4689; UTP pyrophosphatase: SFy_4464.
  UMP <=> Uridine. UMP + H2O <=> Uridine + Orthophosphate (R00963, EC 3.1.3.5, 3.1.3.-). Catalysed by 5'-nucleotidase: SFy_0839; 5'/3'-nucleotidase: SFy_3938; pyrimidine 5'-nucleotidase: SFy_6322; 5'-nucleotidase / UDP-sugar diphosphatase: SFy_0538.
  UMP <=> Uracil. UMP + Diphosphate <=> Uracil + 5-Phospho-alpha-D-ribose 1-diphosphate (R00966, EC 2.4.2.9). Catalysed by uracil phosphoribosyltransferase: SFy_3616.
  UMP <=> Uridine. UTP + Uridine <=> UDP + UMP (R00967). Catalysed by uridine kinase: SFy_3023.
  UMP <=> Uridine. GTP + Uridine <=> GDP + UMP (R00968, EC 2.7.1.48). Catalysed by uridine kinase: SFy_3023.
  UMP <=> Uridine. ITP + Uridine <=> IDP + UMP (R00970). Catalysed by uridine kinase: SFy_3023.
  UMP <=> Uridine. dGTP + Uridine <=> dGDP + UMP (R01880). Catalysed by uridine kinase: SFy_3023.
  UMP <=> Uridine. dTTP + Uridine <=> dTDP + UMP (R02097). Catalysed by uridine kinase: SFy_3023.
  UMP <=> Uridine. dCTP + Uridine <=> dCDP + UMP (R02327). Catalysed by uridine kinase: SFy_3023.
  UMP <=> Uridine. dUTP + Uridine <=> dUDP + UMP (R02332). Catalysed by uridine kinase: SFy_3023.
  UMP <=> Uracil. UMP + H2O <=> Uracil + D-Ribose 5-phosphate (R12955, EC 3.2.2.10). Catalysed by pyrimidine/purine-5'-nucleotide nucleosidase: SFy_3995.
  Riboflavin <=> FMN. FMN + H2O <=> Riboflavin + Orthophosphate (R00548, EC 3.1.3.102, 3.1.3.2). Catalysed by 4-phytase / acid phosphatase: SFy_1341; acid phosphatase (class B): SFy_5962; FMN hydrolase / 5-amino-6-(5-phospho-D-ribitylamino)uracil phosphatase: SFy_1080; FMN hydrolase / 5-amino-6-(5-phospho-D-ribitylamino)uracil phosphatase: SFy_5549.
  Thiamin diphosphate <=> Thiamin monophosphate. Thiamin diphosphate + H2O <=> Thiamin monophosphate + Orthophosphate (R00615, EC 3.6.1.-). Catalysed by ribosome biogenesis GTPase / thiamine phosphate phosphatase: SFy_6198.
  Thiamin diphosphate <=> Thiamin triphosphate. Thiamin diphosphate + ADP <=> Thiamin triphosphate + AMP (R11319, EC 2.7.4.3). Catalysed by adenylate kinase: SFy_0530.
  Inositol 1-phosphate <=> myo-Inositol. Inositol 1-phosphate + H2O <=> myo-Inositol + Orthophosphate (R01185, EC 3.1.3.25). Catalysed by myo-inositol-1(or 4)-monophosphatase: SFy_3666.
  Menaquinone <=> Menaquinol. Menaquinone + H+ + NADH <=> Menaquinol + NAD+ (R02964, EC 1.6.5.2). Catalysed by NAD(P)H dehydrogenase (quinone): SFy_1381; NAD(P)H dehydrogenase (quinone): SFy_6136.
  2-Polyprenyl-6-methoxyphenol <=> 2-Polyprenyl-6-methoxy-1,4-benzoquinone. 2-Polyprenyl-6-methoxyphenol + Oxygen <=> 2-Polyprenyl-6-methoxy-1,4-benzoquinone + H2O (R08773, EC 1.14.13.-). Catalysed by 2-octaprenyl-6-methoxyphenol hydroxylase: SFy_4120.
  2-Polyprenyl-6-methoxy-1,4-benzoquinone <=> 2-Polyprenyl-3-methyl-6-methoxy-1,4-benzoquinone. 2-Polyprenyl-6-methoxy-1,4-benzoquinone + S-Adenosyl-L-methionine <=> 2-Polyprenyl-3-methyl-6-methoxy-1,4-benzoquinone + S-Adenosyl-L-homocysteine (R08774). Catalysed by demethylmenaquinone methyltransferase / 2-methoxy-6-polyprenyl-1,4-benzoquinol methylase: SFy_5579.
  2-Polyprenyl-3-methyl-6-methoxy-1,4-benzoquinone <=> 2-Polyprenyl-3-methyl-5-hydroxy-6-methoxy-1,4-benzoquinone. 2-Polyprenyl-3-methyl-6-methoxy-1,4-benzoquinone + Reduced acceptor + Oxygen <=> 2-Polyprenyl-3-methyl-5-hydroxy-6-methoxy-1,4-benzoquinone + Acceptor + H2O (R08775, EC 1.14.13.-). Catalysed by 3-demethoxyubiquinol 3-hydroxylase: SFy_0845.
  Links Ubiquinol and Ubiquinone. 2 Ubiquinol + Oxygen + 8 H+ <=> 2 Ubiquinone + 2 H2O + 8 H+ (R11335, EC 7.1.1.3). Catalysed by cytochrome o ubiquinol oxidase subunit II: SFy_0469; cytochrome o ubiquinol oxidase subunit I: SFy_0467.
  meso-2,6-Diaminoheptanedioate <=> UDP-N-acetylmuramoyl-L-alanyl-gamma-D-glutamyl-meso-2,6-diaminopimelate. ATP + UDP-N-acetylmuramoyl-L-alanyl-D-glutamate + meso-2,6-Diaminoheptanedioate <=> ADP + Orthophosphate + UDP-N-acetylmuramoyl-L-alanyl-gamma-D-glutamyl-meso-2,6-diaminopimelate (R02788, EC 6.3.2.13). Catalysed by UDP-N-acetylmuramoyl-L-alanyl-D-glutamate--2,6-diaminopimelate ligase: SFy_0106.
  UDP-N-acetylmuramoyl-L-alanyl-gamma-D-glutamyl-meso-2,6-diaminopimelate <=> UDP-N-acetylmuramoyl-L-alanyl-D-glutamyl-6-carboxy-L-lysyl-D-alanyl-D-alanine. ATP + UDP-N-acetylmuramoyl-L-alanyl-gamma-D-glutamyl-meso-2,6-diaminopimelate + D-Alanyl-D-alanine <=> ADP + Orthophosphate + UDP-N-acetylmuramoyl-L-alanyl-D-glutamyl-6-carboxy-L-lysyl-D-alanyl-D-alanine (R04617, EC 6.3.2.10). Catalysed by UDP-N-acetylmuramoyl-tripeptide--D-alanyl-D-alanine ligase: SFy_0107.
  UDP-N-acetylmuramoyl-L-alanyl-D-glutamyl-6-carboxy-L-lysyl-D-alanyl-D-alanine <=> Undecaprenyl-diphospho-N-acetylmuramoyl-L-alanyl-D-glutamyl-meso-2,6-diaminopimeloyl-D-alanyl-D-alanine. UDP-N-acetylmuramoyl-L-alanyl-D-glutamyl-6-carboxy-L-lysyl-D-alanyl-D-alanine + di-trans,poly-cis-Undecaprenyl phosphate <=> UMP + Undecaprenyl-diphospho-N-acetylmuramoyl-L-alanyl-D-glutamyl-meso-2,6-diaminopimeloyl-D-alanyl-D-alanine (R05630, EC 2.7.8.13). Catalysed by phospho-N-acetylmuramoyl-pentapeptide-transferase: SFy_0108.
  Undecaprenyl-diphospho-N-acetylmuramoyl-L-alanyl-D-glutamyl-meso-2,6-diaminopimeloyl-D-alanyl-D-alanine <=> Undecaprenyl-diphospho-N-acetylmuramoyl-(N-acetylglucosamine)-L-alanyl-D-glutamyl-meso-2,6-diaminopimeloyl-D-alanyl-D-alanine. Undecaprenyl-diphospho-N-acetylmuramoyl-L-alanyl-D-glutamyl-meso-2,6-diaminopimeloyl-D-alanyl-D-alanine + UDP-N-acetyl-alpha-D-glucosamine <=> Undecaprenyl-diphospho-N-acetylmuramoyl-(N-acetylglucosamine)-L-alanyl-D-glutamyl-meso-2,6-diaminopimeloyl-D-alanyl-D-alanine + UDP (R05032, EC 2.4.1.227). Catalysed by UDP-N-acetylglucosamine--N-acetylmuramyl-(pentapeptide) pyrophosphoryl-undecaprenol N-acetylglucosamine transferase: SFy_0111.
  UDP-glucose <=> D-Glucose 1-phosphate. UDP-glucose + H2O <=> UMP + D-Glucose 1-phosphate (R00287, EC 3.6.1.9). Catalysed by nucleoside triphosphate diphosphatase: SFy_3980.
  Sucrose <=> D-Glucose + D-Fructose. Sucrose + H2O <=> D-Fructose + D-Glucose (R00801, EC 3.2.1.20, 3.2.1.26). Catalysed by alpha-glucosidase: SFy_0425; beta-fructofuranosidase: SFy_3448.
  alpha,alpha-Trehalose <=> D-Glucose. alpha,alpha-Trehalose + H2O <=> 2 D-Glucose (R00010, EC 3.2.1.28). Catalysed by alpha,alpha-trehalase: SFy_1736, SFy_5048.
  alpha,alpha'-Trehalose 6-phosphate <=> D-Glucose. H2O + alpha,alpha'-Trehalose 6-phosphate <=> D-Glucose + D-Glucose 6-phosphate (R00837, EC 3.2.1.93). Catalysed by trehalose-6-phosphate hydrolase: SFy_6097.
  alpha,alpha'-Trehalose 6-phosphate <=> alpha,alpha-Trehalose. alpha,alpha'-Trehalose 6-phosphate + H2O <=> alpha,alpha-Trehalose + Orthophosphate (R02778, EC 3.1.3.12). Catalysed by trehalose 6-phosphate phosphatase: SFy_2779.
  UDP-glucose <=> Cellulose. UDP-glucose + Cellulose <=> UDP + Cellulose (R02889, EC 2.4.1.12). Catalysed by cellulose synthase (UDP-forming): SFy_5071.
  Cellobiose <=> D-Glucose. Cellobiose + H2O <=> 2 D-Glucose (R00306, EC 3.2.1.21). Catalysed by beta-glucosidase: SFy_3143.
  Cellodextrin <=> Cellobiose. Cellodextrin + (n-2) H2O <=> (n-2) D-Glucose + Cellobiose (R02887, EC 3.2.1.21). Catalysed by beta-glucosidase: SFy_3143.
  beta-D-Glucoside <=> D-Glucose. beta-D-Glucoside + H2O <=> D-Glucose + ROH (R03527, EC 3.2.1.21). Catalysed by beta-glucosidase: SFy_3143.
  D-Glucarate <=> 5-Dehydro-4-deoxy-D-glucarate. D-Glucarate <=> 5-Dehydro-4-deoxy-D-glucarate + H2O (R02752, EC 4.2.1.40). Catalysed by glucarate dehydratase: SFy_3986.
  5-Dehydro-4-deoxy-D-glucarate <=> 2-Hydroxy-3-oxopropanoate. 5-Dehydro-4-deoxy-D-glucarate <=> Pyruvate + 2-Hydroxy-3-oxopropanoate (R02754, EC 4.1.2.20). Catalysed by 2-dehydro-3-deoxyglucarate aldolase: SFy_4516.
  D-Glucarate <=> 2-Dehydro-3-deoxy-D-glucarate. D-Glucarate <=> 2-Dehydro-3-deoxy-D-glucarate + H2O (R08056, EC 4.2.1.40). Catalysed by glucarate dehydratase: SFy_3986.
  3-Dehydro-L-gulonate <=> (4R,5S)-4,5,6-Trihydroxy-2,3-dioxohexanoate. 3-Dehydro-L-gulonate + NAD+ <=> (4R,5S)-4,5,6-Trihydroxy-2,3-dioxohexanoate + NADH + H+ (R02637, EC 1.1.1.130). Catalysed by 3-dehydro-L-gulonate 2-dehydrogenase: SFy_5156.
  3-Dehydro-L-gulonate <=> (4R,5S)-4,5,6-Trihydroxy-2,3-dioxohexanoate. 3-Dehydro-L-gulonate + NADP+ <=> (4R,5S)-4,5,6-Trihydroxy-2,3-dioxohexanoate + NADPH + H+ (R02639, EC 1.1.1.130). Catalysed by 3-dehydro-L-gulonate 2-dehydrogenase: SFy_5156.
  L-Xylulose <=> L-Xylulose 1-phosphate. ATP + L-Xylulose <=> ADP + L-Xylulose 1-phosphate (R01902, EC 2.7.1.5). Catalysed by rhamnulokinase: SFy_5689.
  L-Xylulose 1-phosphate <=> Glycolaldehyde. L-Xylulose 1-phosphate <=> Glycerone phosphate + Glycolaldehyde (R01785, EC 4.1.2.19). Catalysed by rhamnulose-1-phosphate aldolase: SFy_5685.
  L-Arabinose <=> L-Ribulose (R01761, EC 5.3.1.4). Catalysed by L-arabinose isomerase: SFy_0072.
  O-Succinyl-L-homoserine <=> 2-Oxobutanoate. O-Succinyl-L-homoserine + H2O <=> 2-Oxobutanoate + Succinate + Ammonia (R00999, EC 2.5.1.48). Catalysed by cystathionine gamma-synthase: SFy_5743.
  O-Succinyl-L-homoserine <=> L-Homocysteine. O-Succinyl-L-homoserine + Hydrogen sulfide <=> L-Homocysteine + Succinate (R01288, EC 2.5.1.48). Catalysed by cystathionine gamma-synthase: SFy_5743.
  3-Hydroxyanthranilate <=> Cinnavalininate. 2 3-Hydroxyanthranilate + 4 Oxygen <=> Cinnavalininate + 2 Superoxide + 2 Hydrogen peroxide + 2 H+ (R02670, EC 1.11.1.21, 1.11.1.6). Catalysed by catalase: SFy_2146; catalase-peroxidase: SFy_5747.
  Nicotinate D-ribonucleotide <=> Nicotinate. Nicotinate D-ribonucleotide + Diphosphate + ADP + Orthophosphate <=> Nicotinate + 5-Phospho-alpha-D-ribose 1-diphosphate + ATP + H2O + H+ (R01724, EC 6.3.4.21). Catalysed by nicotinate phosphoribosyltransferase: SFy_1269.
  Nicotinate <=> Nicotinamide. Nicotinamide + H2O <=> Nicotinate + Ammonia (R01268, EC 3.5.1.19). Catalysed by nicotinamidase/pyrazinamidase: SFy_2080.
  Nicotinate D-ribonucleotide <=> Deamino-NAD+. Deamino-NAD+ + H2O <=> AMP + Nicotinate D-ribonucleotide (R03004, EC 3.6.1.22, 3.6.1.9). Catalysed by NAD+ diphosphatase: SFy_5827; nucleoside triphosphate diphosphatase: SFy_3980.
  Nicotinate D-ribonucleotide <=> Nicotinate D-ribonucleoside. Nicotinate D-ribonucleotide + H2O <=> Nicotinate D-ribonucleoside + Orthophosphate (R03346, EC 3.1.3.5). Catalysed by 5'-nucleotidase: SFy_0839; 5'/3'-nucleotidase: SFy_3938; 5'-nucleotidase / UDP-sugar diphosphatase: SFy_0538.
  Nicotinate D-ribonucleoside <=> Nicotinate. Nicotinate D-ribonucleoside + Orthophosphate <=> Nicotinate + alpha-D-Ribose 1-phosphate + H+ (R02295, EC 2.4.2.1). Catalysed by purine-nucleoside phosphorylase: SFy_6341.
  NAD+ <=> NADP+. ATP + NAD+ <=> ADP + NADP+ (R00104, EC 2.7.1.23). Catalysed by NAD+ kinase: SFy_3794.
  NAD+ <=> NADP+. NADPH + NAD+ <=> NADP+ + NADH (R00112, EC 1.6.1.1). Catalysed by NAD(P) transhydrogenase: SFy_5787.
  NAD+ <=> Nicotinamide. NAD+ + Histone N6-acetyl-L-lysine + H2O <=> Nicotinamide + Histone-L-lysine + O-Acetyl-ADP-ribose + H+ (R10633, EC 2.3.1.286). Catalysed by NAD-dependent protein deacetylase/lipoamidase: SFy_1615.
  NAD+ <=> Nicotinamide. NAD+ + Protein N6-acetyl-L-lysine + H2O <=> Nicotinamide + Protein lysine + O-Acetyl-ADP-ribose + H+ (R10634, EC 2.3.1.286). Catalysed by NAD-dependent protein deacetylase/lipoamidase: SFy_1615.
